Thiamine metabolism in Pseudoalteromonas haloplanktis (strain TAC 125)
Subsystem of Path2Models BMID000000141809, a genome-scale metabolic model of Pseudoalteromonas haloplanktis (strain TAC 125). It holds 12 reactions and 12 genes.
The model assigns no subsystems; reactions are grouped by the KEGG pathway of their KEGG reaction, so a group may be only a fragment of its pathway. Arrows are two-way because the pipeline did not curate directions.

reaction | equation | compartment | EC | gene rule | PMID
MNXR17317_i: glycine oxidase | 2-iminoacetate <-> glycine | intracellular | 1.4.3.19 | PSHAa0481 | -
MNXR48815_i: L-cysteine:[ThiI] sulfurtransferase | L-cysteine zwitterion + [Enzyme]-cysteine <-> L-alanine zwitterion + [Enzyme]-S-sulfanylcysteine | intracellular | 2.8.1.7 | PSHAa1654 or PSHAa2671 or PSHAb0099 | -
MNXR17315_i: R07461 | [Enzyme]-S-sulfanylcysteine + C15813 <-> C15814 | intracellular | - | PSHAa2280 | -
MNXR55840_i: ATP:4-amino-2-methyl-5-phosphomethylpyrimidine phosphotransferase | 2-Methyl-4-amino-5-hydroxymethylpyrimidine diphosphate + ADP <-> ATP + 4-amino-2-methyl-5-phosphonatomethylpyrimidine(2-) | intracellular | 2.7.4.7 | PSHAa0484 | -
MNXR2985_i: ATP:4-amino-5-hydroxymethyl-2-methylpyrimidine 5-phosphotransferase | H(+) + ADP + 4-amino-2-methyl-5-phosphonatomethylpyrimidine(2-) <-> ATP + 4-amino-5-hydroxymethyl-2-methylpyrimidine | intracellular | 2.7.1.49 | PSHAa0484 | -
MNXR15334_i: R03472 | 4-amino-5-hydroxymethyl-2-methylpyrimidine <-> 5-amino-1-(5-phosphonato-D-ribosyl)imidazol-3-ium | intracellular | - | PSHAa0480 | -
MNXR55960_i: 2-methyl-4-amino-5-hydroxymethylpyrimidine-diphosphate:4-methyl-5-(2-phosphoethyl)-thiazole 2-methyl-4-aminopyridine-5-methenyltransferase | H(+) + 2-Methyl-4-amino-5-hydroxymethylpyrimidine diphosphate + 4-methyl-5-(2-phosphonatooxyethyl)thiazole(2-) <-> diphosphate(3-) + thiamine(1+) monophosphate(2-) | intracellular | 2.5.1.3 | PSHAa0484 or MetaCyc_GJIU_488_MONOMER | -
MNXR55959_i: ATP:thiamin-phosphate phosphotransferase | ATP + thiamine(1+) monophosphate(2-) <-> ADP + Thiamine diphosphate | intracellular | 2.7.4.16 | PSHAa2369 or MetaCyc_GJIU_2423_MONOMER | -
MNXR55934_i: Thiamin diphosphate phosphohydrolase | H2O + Thiamine diphosphate <-> H(+) + thiamine(1+) monophosphate(2-) + phosphate | intracellular | 3.6.1.15 | PSHAa2369 | -
MNXR1819_i: 1-Deoxy-D-xylulose-5-phosphate pyruvate-lyase (carboxylating) | H(+) + pyruvate + D-glyceraldehyde 3-phosphate <-> CO(2) + 1-deoxy-D-xylulose 5-phosphate(2-) | intracellular | 2.2.1.7 | PSHAa2366 or MetaCyc_GJIU_2420_MONOMER | -
MNXR2946_i: ATP:4-methyl-5-(2-hydroxyethyl)-thiazole 2-phosphotransferase | H(+) + ADP + 4-methyl-5-(2-phosphonatooxyethyl)thiazole(2-) <-> ATP + 5-(2-hydroxyethyl)-4-methylthiazole | intracellular | 2.7.1.50 | MetaCyc_GJIU_488_MONOMER | -
MNXR19154_i: 2-(2-carboxy-4-methylthiazol-5-yl)ethyl phosphate isomerase | 2-(2-carboxy-4-methylthiazol-5-yl)ethyl phosphate <-> (R,Z)- 2-(2-carboxy-4-methylthiazol-5(2H)-ylidene)ethyl phosphate | intracellular | 5.3.99.10 | MetaCyc_GJIU_488_MONOMER | -